Transport of unknown mechanism in an organism or community that the file does not name
Subsystem of WT_bin_22_pep (JianfengLiu1/Biohydrogen_GEMs_iMeta), a genome-scale metabolic model of an organism or community that the file does not name. It holds 2 reactions.
The model file names no subsystems; reactions are grouped by the subsystem or pathway that their identifiers have in BiGG, VMH, KEGG or MetaCyc, so a group may be only a fragment of its pathway.

Boundary reactions, cytosol, both ways: 4-Aminobenzoate.

Boundary reactions, extracellular space, both ways: (R)-Pantothenate.